cardiolipin biosynthesis I in Betaproteobacteria bacterium
Subsystem of Betaproteobacteria_bacterium (AuReMe/HoloInteract), a genome-scale metabolic model of Betaproteobacteria bacterium. It holds 3 reactions and 4 genes.

reaction | equation | compartment | EC | gene rule | PMID
PHOSPHAGLYPSYN-RXN: CDP-diacylglycerol--glycerol-3-phosphate 3-phosphatidyltransferase | a CDP-diacylglycerol + sn-glycerol 3-phosphate → CMP + a phosphatidylglycerophosphate + H+ | cytosol | - | IPN24_03900 | -
PGPPHOSPHA-RXN: phosphatidylglycerophosphatase A | H2O + a phosphatidylglycerophosphate → a phosphatidylglycerol + phosphate | cytosol | - | IPN24_00380 | -
CARDIOLIPSYN-RXN: cardiolipin synthase B | 2 a phosphatidylglycerol → a cardiolipin + glycerol | cytosol | - | (IPN24_14005) or (IPN24_06030) | -